One subsystem of SRR9220554.asm1 (Gibbons-Lab/2021_microbiome_course_data), a genome-scale metabolic model of an organism or community that the file does not name: 14 reactions and 13 genes.
The model file names no subsystems; reactions are grouped by the subsystem or pathway that their identifiers have in BiGG, VMH, KEGG or MetaCyc, so a group may be only a fragment of its pathway.

1. Sedoheptulose 1,7-bisphosphate D-glyceraldehyde-3-phosphate-lyase, EC 4.1.2.13
   Sedoheptulose 1,7-bisphosphate <=> Dihydroxyacetone phosphate + D-Erythrose 4-phosphate  (cytosol)
   Genes: k141_20_76
   Rhea 30167, 30168; KEGG R01829; MetaNetX MNXR99461

2. Transaldolase, EC 2.2.1.2
   Glyceraldehyde 3-phosphate + Sedoheptulose 7-phosphate <=> D-Erythrose 4-phosphate + D-Fructose 6-phosphate  (cytosol)
   Genes: k141_22_86
   Rhea 17053, 17054; KEGG R01827; MetaNetX MNXR104715

3. Transketolase, EC 2.2.1.1
   D-Erythrose 4-phosphate + D-Xylulose 5-phosphate <=> D-Fructose 6-phosphate + Glyceraldehyde 3-phosphate  (cytosol)
   Genes: k141_22_87
   Rhea 27626, 27627; KEGG R01830; MetaNetX MNXR104869

4. Transketolase, EC 2.2.1.1
   Alpha-D-Ribose 5-phosphate + D-Xylulose 5-phosphate <=> Glyceraldehyde 3-phosphate + Sedoheptulose 7-phosphate  (cytosol)
   Genes: k141_22_87
   MetaNetX MNXR104868

5. Glucose 6-phosphate dehydrogenase, EC 1.1.1.363, 1.1.1.49
   D-Glucose 6-phosphate + NADP+ <=> 6-phospho-D-glucono-1,5-lactone + H+ + NADPH  (cytosol)
   Genes: k141_14_196
   Rhea 15841, 15842; KEGG R00835; MetaNetX MNXR99907

6. 6-phosphogluconolactonase, EC 3.1.1.31
   6-phospho-D-glucono-1,5-lactone + H2O => 6-Phospho-D-gluconate + H+  (cytosol)
   Genes: k141_14_194 or k141_3_28
   Rhea 12556, 12557; KEGG R02035; MetaNetX MNXR102539

7. 6-phosphogluconate dehydratase, EC 4.2.1.12
   6-Phospho-D-gluconate => 2-Dehydro-3-deoxy-D-gluconate 6-phosphate + H2O  (cytosol)
   Genes: k141_11_5 or k141_23_95
   Rhea 17277, 17278; KEGG R02036; MetaNetX MNXR97898

8. 2-dehydro-3-deoxy-phosphogluconate aldolase, EC 4.1.2.14, 4.1.2.55
   2-Dehydro-3-deoxy-D-gluconate 6-phosphate => Glyceraldehyde 3-phosphate + Pyruvate  (cytosol)
   Rhea 17089, 17090; KEGG R05605; MetaNetX MNXR97897

9. Phosphogluconate dehydrogenase, EC 1.1.1.351, 1.1.1.44
   6-Phospho-D-gluconate + NADP+ => CO2 + NADPH + D-Ribulose 5-phosphate  (cytosol)
   Genes: k141_14_199
   Rhea 10116, 10117; KEGG R01528; MetaNetX MNXR100389

10. Ribulose 5-phosphate 3-epimerase, EC 5.1.3.1
   D-Ribulose 5-phosphate <=> D-Xylulose 5-phosphate  (cytosol)
   Genes: k141_22_127
   Rhea 13677, 13678; KEGG R01529; MetaNetX MNXR104083

11. Phosphoketolase (xylulose-5-phosphate utilizing)
   Phosphate + D-Xylulose 5-phosphate => Acetyl phosphate + Glyceraldehyde 3-phosphate + H2O  (cytosol)
   Genes: k141_14_131

12. Ribose-5-phosphate isomerase, EC 5.3.1.6
   Alpha-D-Ribose 5-phosphate <=> D-Ribulose 5-phosphate  (cytosol)
   Genes: k141_23_297
   MetaNetX MNXR104084

13. Glucose 6 phosphate isomerase, EC 5.1.3.15, 5.3.1.9
   D-Glucose 6-phosphate <=> Beta D glucose 6 phosphate  (cytosol)
   Genes: k141_23_430
   MetaNetX MNXR99909

14. Beta-D-Glucose-6-phosphate NADP+ 1-oxoreductase, EC 1.1.1.363, 1.1.1.49
   Beta D glucose 6 phosphate + NADP+ => 6-phospho-D-glucono-1,5-lactone + H+ + NADPH  (cytosol)
   Genes: k141_14_196
   KEGG R02736; MetaNetX MNXR99903

Genes: k141_11_5, k141_23_95, k141_20_76, k141_14_196, k141_23_430, k141_14_199, k141_14_194, k141_3_28, k141_14_131, k141_22_127, k141_23_297, k141_22_86, k141_22_87

Subsystem: Pentose phosphate pathway